A KEGG organism pathway
Organism: Aureispira anguillae (Prokaryotes > Bacteria > Bacteroidota > Aureispira)
The steps and any description are KEGG's general ones. This genome's genes are matched to them by orthology.
Only part of this genome's gene assignments is listed here. (part 1 of 2)

[Reaction sequence 1]
1. Pyruvate <=> (S)-2-Acetolactate. (S)-2-Acetolactate + CO2 <=> 2 Pyruvate (R00226, EC 2.2.1.6). Catalysed by acetolactate synthase I/II/III large subunit: AsAng_0026520; acetolactate synthase I/III small subunit: AsAng_0026510.
2. (S)-2-Acetolactate <=> 3-Hydroxy-3-methyl-2-oxobutanoic acid (R05071, EC 1.1.1.86). Catalysed by ketol-acid reductoisomerase: AsAng_0026500.
3. 3-Hydroxy-3-methyl-2-oxobutanoic acid <=> (R)-2,3-Dihydroxy-3-methylbutanoate. (R)-2,3-Dihydroxy-3-methylbutanoate + NADP+ <=> 3-Hydroxy-3-methyl-2-oxobutanoic acid + NADPH + H+ (R04440, EC 1.1.1.86). Catalysed by ketol-acid reductoisomerase: AsAng_0026500.
  Alternative to steps 2-3: (S)-2-Acetolactate => (R)-2,3-Dihydroxy-3-methylbutanoate. (R)-2,3-Dihydroxy-3-methylbutanoate + NADP+ <=> (S)-2-Acetolactate + NADPH + H+ (R04439, EC 1.1.1.86). Catalysed by ketol-acid reductoisomerase: AsAng_0026500.
4. (R)-2,3-Dihydroxy-3-methylbutanoate <=> 3-Methyl-2-oxobutanoic acid. (R)-2,3-Dihydroxy-3-methylbutanoate <=> 3-Methyl-2-oxobutanoic acid + H2O (R04441, EC 4.2.1.9). Catalysed by dihydroxy-acid dehydratase: AsAng_0026530.
5. 3-Methyl-2-oxobutanoic acid <=> L-Valine. L-Valine + 2-Oxoglutarate <=> 3-Methyl-2-oxobutanoic acid + L-Glutamate (R01214, EC 2.6.1.42). Catalysed by branched-chain amino acid aminotransferase: AsAng_0013410.
6. New starting compound: 2-Oxobutanoate <=> (S)-2-Aceto-2-hydroxybutanoate. Pyruvate + 2-Oxobutanoate <=> (S)-2-Aceto-2-hydroxybutanoate + CO2 (R08648, EC 2.2.1.6). Catalysed by acetolactate synthase I/II/III large subunit: AsAng_0026520; acetolactate synthase I/III small subunit: AsAng_0026510.
7. (S)-2-Aceto-2-hydroxybutanoate <=> (R)-3-Hydroxy-3-methyl-2-oxopentanoate (R05069, EC 1.1.1.86). Catalysed by ketol-acid reductoisomerase: AsAng_0026500.
8. (R)-3-Hydroxy-3-methyl-2-oxopentanoate <=> (R)-2,3-Dihydroxy-3-methylpentanoate. (R)-2,3-Dihydroxy-3-methylpentanoate + NADP+ <=> (R)-3-Hydroxy-3-methyl-2-oxopentanoate + NADPH + H+ (R05068, EC 1.1.1.86). Catalysed by ketol-acid reductoisomerase: AsAng_0026500.
9. (R)-2,3-Dihydroxy-3-methylpentanoate <=> (S)-3-Methyl-2-oxopentanoic acid. (R)-2,3-Dihydroxy-3-methylpentanoate <=> (S)-3-Methyl-2-oxopentanoic acid + H2O (R05070, EC 4.2.1.9). Catalysed by dihydroxy-acid dehydratase: AsAng_0026530.
10. (S)-3-Methyl-2-oxopentanoic acid <=> L-Isoleucine. L-Isoleucine + 2-Oxoglutarate <=> (S)-3-Methyl-2-oxopentanoic acid + L-Glutamate (R02199, EC 2.6.1.42). Catalysed by branched-chain amino acid aminotransferase: AsAng_0013410.

[Reaction sequence 2]
1. 5-Phospho-alpha-D-ribose 1-diphosphate <=> 1-(5-Phospho-D-ribosyl)-ATP. 1-(5-Phospho-D-ribosyl)-ATP + Diphosphate <=> ATP + 5-Phospho-alpha-D-ribose 1-diphosphate (R01071, EC 2.4.2.17). Catalysed by ATP phosphoribosyltransferase: AsAng_0025550.
2. 1-(5-Phospho-D-ribosyl)-ATP <=> Phosphoribosyl-AMP. 1-(5-Phospho-D-ribosyl)-ATP + H2O <=> Phosphoribosyl-AMP + Diphosphate (R04035, EC 3.6.1.31). Catalysed by phosphoribosyl-AMP cyclohydrolase / phosphoribosyl-ATP pyrophosphohydrolase: AsAng_0025480.
3. Phosphoribosyl-AMP <=> 5-(5-Phospho-D-ribosylaminoformimino)-1-(5-phosphoribosyl)-imidazole-4-carboxamide. Phosphoribosyl-AMP + H2O <=> 5-(5-Phospho-D-ribosylaminoformimino)-1-(5-phosphoribosyl)-imidazole-4-carboxamide (R04037, EC 3.5.4.19). Catalysed by phosphoribosyl-AMP cyclohydrolase / phosphoribosyl-ATP pyrophosphohydrolase: AsAng_0025480.
4. 5-(5-Phospho-D-ribosylaminoformimino)-1-(5-phosphoribosyl)-imidazole-4-carboxamide <=> N-(5'-Phospho-D-1'-ribulosylformimino)-5-amino-1-(5''-phospho-D-ribosyl)-4-imidazolecarboxamide (R04640, EC 5.3.1.16). Catalysed by phosphoribosylformimino-5-aminoimidazole carboxamide ribotide isomerase: AsAng_0025500.
5. N-(5'-Phospho-D-1'-ribulosylformimino)-5-amino-1-(5''-phospho-D-ribosyl)-4-imidazolecarboxamide <=> D-erythro-1-(Imidazol-4-yl)glycerol 3-phosphate. N-(5'-Phospho-D-1'-ribulosylformimino)-5-amino-1-(5''-phospho-D-ribosyl)-4-imidazolecarboxamide + L-Glutamine <=> D-erythro-1-(Imidazol-4-yl)glycerol 3-phosphate + 1-(5'-Phosphoribosyl)-5-amino-4-imidazolecarboxamide + L-Glutamate (R04558, EC 4.3.2.10). Catalysed by imidazole glycerol-phosphate synthase subunit HisF: AsAng_0025490; imidazole glycerol-phosphate synthase subunit HisH: AsAng_0025510.
6. D-erythro-1-(Imidazol-4-yl)glycerol 3-phosphate <=> 3-(Imidazol-4-yl)-2-oxopropyl phosphate. D-erythro-1-(Imidazol-4-yl)glycerol 3-phosphate <=> 3-(Imidazol-4-yl)-2-oxopropyl phosphate + H2O (R03457, EC 4.2.1.19). Catalysed by imidazoleglycerol-phosphate dehydratase / histidinol-phosphatase: AsAng_0025520.
7. 3-(Imidazol-4-yl)-2-oxopropyl phosphate <=> L-Histidinol phosphate. L-Histidinol phosphate + 2-Oxoglutarate <=> 3-(Imidazol-4-yl)-2-oxopropyl phosphate + L-Glutamate (R03243, EC 2.6.1.9). Catalysed by histidinol-phosphate aminotransferase: AsAng_0025530.
8. L-Histidinol phosphate <=> L-Histidinol. L-Histidinol phosphate + H2O <=> L-Histidinol + Orthophosphate (R03013, EC 3.1.3.15). Catalysed by imidazoleglycerol-phosphate dehydratase / histidinol-phosphatase: AsAng_0025520.
9. L-Histidinol <=> L-Histidinal. L-Histidinol + NAD+ <=> L-Histidinal + NADH + H+ (R03012, EC 1.1.1.23). Catalysed by histidinol dehydrogenase: AsAng_0025540.
10. L-Histidinal <=> L-Histidine. L-Histidinal + H2O + NAD+ <=> L-Histidine + NADH + H+ (R01163, EC 1.1.1.23). Catalysed by histidinol dehydrogenase: AsAng_0025540.

[Reaction sequence 3]
1. Chorismate <=> Anthranilate. Chorismate + Ammonia <=> Anthranilate + Pyruvate + H2O (R00985, EC 4.1.3.27). Catalysed by anthranilate synthase component I: AsAng_0052640; anthranilate synthase component II: AsAng_0052650. Alternatively: Chorismate + L-Glutamine <=> Anthranilate + Pyruvate + L-Glutamate (R00986, EC 4.1.3.27). Catalysed by anthranilate synthase component I: AsAng_0052640; anthranilate synthase component II: AsAng_0052650.
2. Anthranilate <=> N-(5-Phospho-D-ribosyl)anthranilate. N-(5-Phospho-D-ribosyl)anthranilate + Diphosphate <=> Anthranilate + 5-Phospho-alpha-D-ribose 1-diphosphate (R01073, EC 2.4.2.18). Catalysed by anthranilate phosphoribosyltransferase: AsAng_0052660.
3. N-(5-Phospho-D-ribosyl)anthranilate <=> 1-(2-Carboxyphenylamino)-1-deoxy-D-ribulose 5-phosphate (R03509, EC 5.3.1.24). Catalysed by phosphoribosylanthranilate isomerase: AsAng_0052680.
4. 1-(2-Carboxyphenylamino)-1-deoxy-D-ribulose 5-phosphate <=> Indoleglycerol phosphate. 1-(2-Carboxyphenylamino)-1-deoxy-D-ribulose 5-phosphate <=> Indoleglycerol phosphate + CO2 + H2O (R03508, EC 4.1.1.48). Catalysed by indole-3-glycerol phosphate synthase: AsAng_0052670.
5. Indoleglycerol phosphate <=> L-Tryptophan. L-Serine + Indoleglycerol phosphate <=> L-Tryptophan + D-Glyceraldehyde 3-phosphate + H2O (R02722, EC 4.2.1.20). Catalysed by tryptophan synthase alpha chain: AsAng_0052700; tryptophan synthase beta chain: AsAng_0052690.

[Reaction sequence 4]
1. L-Aspartate <=> 4-Phospho-L-aspartate. ATP + L-Aspartate <=> ADP + 4-Phospho-L-aspartate (R00480, EC 2.7.2.4). Catalysed by aspartate kinase: AsAng_0026370; bifunctional aspartokinase / homoserine dehydrogenase 1: AsAng_0018730.
2. 4-Phospho-L-aspartate <=> L-Aspartate 4-semialdehyde. L-Aspartate 4-semialdehyde + Orthophosphate + NADP+ <=> 4-Phospho-L-aspartate + NADPH + H+ (R02291, EC 1.2.1.11). Catalysed by aspartate-semialdehyde dehydrogenase: AsAng_0055140.
3. L-Aspartate 4-semialdehyde <=> L-Homoserine. L-Homoserine + NAD+ <=> L-Aspartate 4-semialdehyde + NADH + H+ (R01773, EC 1.1.1.3). Catalysed by bifunctional aspartokinase / homoserine dehydrogenase 1: AsAng_0018730. Alternatively: L-Homoserine + NADP+ <=> L-Aspartate 4-semialdehyde + NADPH + H+ (R01775, EC 1.1.1.3). Catalysed by bifunctional aspartokinase / homoserine dehydrogenase 1: AsAng_0018730.
4. L-Homoserine <=> O-Phospho-L-homoserine. ATP + L-Homoserine <=> ADP + O-Phospho-L-homoserine (R01771, EC 2.7.1.39). Catalysed by homoserine kinase: AsAng_0018740.
5. O-Phospho-L-homoserine <=> L-Threonine. O-Phospho-L-homoserine + H2O <=> L-Threonine + Orthophosphate (R01466, EC 4.2.3.1). Catalysed by threonine synthase: AsAng_0018750.

[Reaction sequence 5]
1. 3-Methyl-2-oxobutanoic acid + Acetyl-CoA <=> alpha-Isopropylmalate. alpha-Isopropylmalate + CoA <=> Acetyl-CoA + 3-Methyl-2-oxobutanoic acid + H2O (R01213, EC 2.3.3.13). Catalysed by 2-isopropylmalate synthase: AsAng_0042030.
2. alpha-Isopropylmalate <=> (2R,3S)-3-Isopropylmalate. alpha-Isopropylmalate <=> 2-Isopropylmaleate + H2O (R03968, EC 4.2.1.33). Catalysed by 3-isopropylmalate/(R)-2-methylmalate dehydratase large subunit: AsAng_0042020; 3-isopropylmalate/(R)-2-methylmalate dehydratase small subunit: AsAng_0042010. Then: (2R,3S)-3-Isopropylmalate <=> 2-Isopropylmaleate + H2O (R04001, EC 4.2.1.33). Catalysed by 3-isopropylmalate/(R)-2-methylmalate dehydratase large subunit: AsAng_0042020; 3-isopropylmalate/(R)-2-methylmalate dehydratase small subunit: AsAng_0042010.
3. (2R,3S)-3-Isopropylmalate => 4-Methyl-2-oxopentanoate. (2R,3S)-3-Isopropylmalate + NAD+ <=> (2S)-2-Isopropyl-3-oxosuccinate + NADH + H+ (R04426, EC 1.1.1.85). Catalysed by 3-isopropylmalate dehydrogenase: AsAng_0042000. Then: 4-Methyl-2-oxopentanoate + CO2 <=> (2S)-2-Isopropyl-3-oxosuccinate (R01652). Non-enzymatic.

[Reaction sequence 6]
1. D-Glucose 1-phosphate <=> dTDP-glucose. dTTP + D-Glucose 1-phosphate <=> Diphosphate + dTDP-glucose (R02328, EC 2.7.7.24). Catalysed by glucose-1-phosphate thymidylyltransferase: AsAng_0044740, AsAng_0055720, AsAng_0062280.
2. dTDP-glucose <=> dTDP-4-oxo-6-deoxy-D-glucose. dTDP-glucose <=> dTDP-4-oxo-6-deoxy-D-glucose + H2O (R06513, EC 4.2.1.46). Catalysed by dTDP-glucose 4,6-dehydratase: AsAng_0026250, AsAng_0026260.
3. dTDP-4-oxo-6-deoxy-D-glucose <=> dTDP-4-dehydro-beta-L-rhamnose (R06514, EC 5.1.3.13). Catalysed by dTDP-4-dehydrorhamnose 3,5-epimerase: AsAng_0032800, AsAng_0060320.
4. dTDP-4-dehydro-beta-L-rhamnose <=> dTDP-L-rhamnose. dTDP-L-rhamnose + NADP+ <=> dTDP-4-dehydro-beta-L-rhamnose + NADPH + H+ (R02777, EC 1.1.1.133). Catalysed by dTDP-4-dehydrorhamnose reductase: AsAng_0032810, AsAng_0035700.

[Reaction sequence 7 (genes listed for only part of it)]
1. L-Glutamate <=> L-Glutamyl-tRNA(Glu). Reaction R05578.
2. L-Glutamyl-tRNA(Glu) <=> (S)-4-Amino-5-oxopentanoate. Reaction R04109.
3. (S)-4-Amino-5-oxopentanoate <=> 5-Aminolevulinate. 5-Aminolevulinate <=> (S)-4-Amino-5-oxopentanoate (R02272, EC 5.4.3.8). Catalysed by glutamate-1-semialdehyde 2,1-aminomutase: AsAng_0013640.
4. 5-Aminolevulinate <=> Porphobilinogen. 2 5-Aminolevulinate <=> Porphobilinogen + 2 H2O (R00036, EC 4.2.1.24). Catalysed by porphobilinogen synthase: AsAng_0004230.
5. Porphobilinogen <=> Hydroxymethylbilane. 4 Porphobilinogen + H2O <=> Hydroxymethylbilane + 4 Ammonia (R00084, EC 2.5.1.61). Catalysed by hydroxymethylbilane synthase: AsAng_0046410.
6. Hydroxymethylbilane <=> Uroporphyrinogen III. Hydroxymethylbilane <=> Uroporphyrinogen III + H2O (R03165, EC 4.2.1.75). Catalysed by uroporphyrinogen-III synthase: AsAng_0045960.
7. Uroporphyrinogen III <=> Coproporphyrinogen III. Uroporphyrinogen III <=> Coproporphyrinogen III + 4 CO2 (R03197, EC 4.1.1.37). Catalysed by uroporphyrinogen decarboxylase: AsAng_0043680.
8. Coproporphyrinogen III <=> Protoporphyrinogen IX. Coproporphyrinogen III + Oxygen <=> Protoporphyrinogen IX + 2 CO2 + 2 H2O (R03220, EC 1.3.3.3). Catalysed by coproporphyrinogen III oxidase: AsAng_0035600. Alternatively: Coproporphyrinogen III + 2 S-Adenosyl-L-methionine <=> Protoporphyrinogen IX + 2 CO2 + 2 L-Methionine + 2 5'-Deoxyadenosine (R06895, EC 1.3.98.3). Catalysed by oxygen-independent coproporphyrinogen III oxidase: AsAng_0000110, AsAng_0039970.
9. Protoporphyrinogen IX => Protoporphyrin. Reaction R03222 or R09489 or R12605.
10. Protoporphyrin <=> Heme. Protoporphyrin + Fe2+ <=> Heme + 2 H+ (R00310, EC 4.98.1.1). Catalysed by protoporphyrin/coproporphyrin ferrochelatase: AsAng_0042300.

[Reaction sequence 8 (genes listed for only part of it)]
1. L-Aspartate <=> 4-Phospho-L-aspartate. Reaction R00480 (AsAng_0026370, AsAng_0018730), as in step 1 of reaction sequence 4.
2. 4-Phospho-L-aspartate <=> L-Aspartate 4-semialdehyde. Reaction R02291 (AsAng_0055140), as in step 2 of reaction sequence 4.
3. L-Aspartate 4-semialdehyde <=> (2S,4S)-4-Hydroxy-2,3,4,5-tetrahydrodipicolinate. L-Aspartate 4-semialdehyde + Pyruvate <=> (2S,4S)-4-Hydroxy-2,3,4,5-tetrahydrodipicolinate + H2O (R10147, EC 4.3.3.7). Catalysed by 4-hydroxy-tetrahydrodipicolinate synthase: AsAng_0001040, AsAng_0010230.
4. (2S,4S)-4-Hydroxy-2,3,4,5-tetrahydrodipicolinate <=> 2,3,4,5-Tetrahydrodipicolinate. 2,3,4,5-Tetrahydrodipicolinate + NAD+ + H2O <=> (2S,4S)-4-Hydroxy-2,3,4,5-tetrahydrodipicolinate + NADH + H+ (R04198, EC 1.17.1.8). Catalysed by 4-hydroxy-tetrahydrodipicolinate reductase: AsAng_0003990. Alternatively: 2,3,4,5-Tetrahydrodipicolinate + NADP+ + H2O <=> (2S,4S)-4-Hydroxy-2,3,4,5-tetrahydrodipicolinate + NADPH + H+ (R04199, EC 1.17.1.8). Catalysed by 4-hydroxy-tetrahydrodipicolinate reductase: AsAng_0003990.
5. 2,3,4,5-Tetrahydrodipicolinate <=> LL-2,6-Diaminoheptanedioate. LL-2,6-Diaminoheptanedioate + 2-Oxoglutarate <=> 2,3,4,5-Tetrahydrodipicolinate + L-Glutamate + H2O (R07613, EC 2.6.1.83). Catalysed by LL-diaminopimelate aminotransferase: AsAng_0003700.
6. LL-2,6-Diaminoheptanedioate <=> meso-2,6-Diaminoheptanedioate (R02735, EC 5.1.1.7). Catalysed by diaminopimelate epimerase: AsAng_0031780.
7. meso-2,6-Diaminoheptanedioate <=> L-Lysine. Reaction R00451.

[Reaction sequence 9 (genes listed for only part of it)]
1. GTP <=> 2,5-Diamino-6-(5-phospho-D-ribosylamino)pyrimidin-4(3H)-one. GTP + 4 H2O <=> Formate + 2,5-Diamino-6-(5-phospho-D-ribosylamino)pyrimidin-4(3H)-one + 2 Orthophosphate (R00425, EC 3.5.4.25). Catalysed by GTP cyclohydrolase II: AsAng_0023530; 3,4-dihydroxy 2-butanone 4-phosphate synthase / GTP cyclohydrolase II: AsAng_0023530, AsAng_0023540.
2. 2,5-Diamino-6-(5-phospho-D-ribosylamino)pyrimidin-4(3H)-one <=> 5-Amino-6-(5'-phosphoribosylamino)uracil. 2,5-Diamino-6-(5-phospho-D-ribosylamino)pyrimidin-4(3H)-one + H2O <=> 5-Amino-6-(5'-phosphoribosylamino)uracil + Ammonia (R03459, EC 3.5.4.26). Catalysed by diaminohydroxyphosphoribosylaminopyrimidine deaminase / 5-amino-6-(5-phosphoribosylamino)uracil reductase: AsAng_0056010.
3. 5-Amino-6-(5'-phosphoribosylamino)uracil <=> 5-Amino-6-(5'-phospho-D-ribitylamino)uracil. 5-Amino-6-(5'-phospho-D-ribitylamino)uracil + NADP+ <=> 5-Amino-6-(5'-phosphoribosylamino)uracil + NADPH + H+ (R03458, EC 1.1.1.193). Catalysed by diaminohydroxyphosphoribosylaminopyrimidine deaminase / 5-amino-6-(5-phosphoribosylamino)uracil reductase: AsAng_0056010.
4. 5-Amino-6-(5'-phospho-D-ribitylamino)uracil <=> 5-Amino-6-(1-D-ribitylamino)uracil. Reaction R07280.
5. New starting compound: D-Ribulose 5-phosphate <=> L-3,4-Dihydroxybutan-2-one 4-phosphate. D-Ribulose 5-phosphate <=> L-3,4-Dihydroxybutan-2-one 4-phosphate + Formate (R07281, EC 4.1.99.12). Catalysed by 3,4-dihydroxy 2-butanone 4-phosphate synthase / GTP cyclohydrolase II: AsAng_0023530, AsAng_0023540.
6. 5-Amino-6-(1-D-ribitylamino)uracil + L-3,4-Dihydroxybutan-2-one 4-phosphate <=> 6,7-Dimethyl-8-(D-ribityl)lumazine. 5-Amino-6-(1-D-ribitylamino)uracil + L-3,4-Dihydroxybutan-2-one 4-phosphate <=> 6,7-Dimethyl-8-(D-ribityl)lumazine + 2 H2O + Orthophosphate (R04457, EC 2.5.1.78). Catalysed by 6,7-dimethyl-8-ribityllumazine synthase: AsAng_0028240.
7. 6,7-Dimethyl-8-(D-ribityl)lumazine <=> Riboflavin. 2 6,7-Dimethyl-8-(D-ribityl)lumazine <=> Riboflavin + 5-Amino-6-(1-D-ribitylamino)uracil (R00066, EC 2.5.1.9). Catalysed by riboflavin synthase: AsAng_0008700.
8. Riboflavin <=> FMN. Reaction R00549.
9. FMN <=> FAD. Reaction R00161.

[Reaction sequence 10 (genes listed for only part of it)]
1. Phosphoenolpyruvate + D-Erythrose 4-phosphate <=> 2-Dehydro-3-deoxy-D-arabino-heptonate 7-phosphate. Phosphoenolpyruvate + D-Erythrose 4-phosphate + H2O <=> 2-Dehydro-3-deoxy-D-arabino-heptonate 7-phosphate + Orthophosphate (R01826, EC 2.5.1.54). Catalysed by 3-deoxy-7-phosphoheptulonate synthase: AsAng_0052710.
2. 2-Dehydro-3-deoxy-D-arabino-heptonate 7-phosphate <=> 3-Dehydroquinate. 2-Dehydro-3-deoxy-D-arabino-heptonate 7-phosphate <=> 3-Dehydroquinate + Orthophosphate (R03083, EC 4.2.3.4). Catalysed by 3-dehydroquinate synthase: AsAng_0046460.
3. 3-Dehydroquinate <=> 3-Dehydroshikimate. 3-Dehydroquinate <=> 3-Dehydroshikimate + H2O (R03084, EC 4.2.1.10). Catalysed by 3-dehydroquinate dehydratase II: AsAng_0033850.
4. 3-Dehydroshikimate <=> Shikimate. Reaction R02413.
5. Shikimate <=> Shikimate 3-phosphate. Reaction R02412.
6. Shikimate 3-phosphate <=> 5-O-(1-Carboxyvinyl)-3-phosphoshikimate. Phosphoenolpyruvate + Shikimate 3-phosphate <=> Orthophosphate + 5-O-(1-Carboxyvinyl)-3-phosphoshikimate (R03460, EC 2.5.1.19). Catalysed by 3-phosphoshikimate 1-carboxyvinyltransferase: AsAng_0052720.
7. 5-O-(1-Carboxyvinyl)-3-phosphoshikimate <=> Chorismate. 5-O-(1-Carboxyvinyl)-3-phosphoshikimate <=> Chorismate + Orthophosphate (R01714, EC 4.2.3.5). Catalysed by chorismate synthase: AsAng_0046450.

[Reaction sequence 11 (genes listed for only part of it)]
1. Acetyl-CoA + Oxaloacetate <=> Citrate. Citrate + CoA <=> Acetyl-CoA + H2O + Oxaloacetate (R00351, EC 2.3.3.1). Catalysed by citrate synthase: AsAng_0044730.
2. Citrate <=> cis-Aconitate. Citrate <=> cis-Aconitate + H2O (R01325, EC 4.2.1.3). Catalysed by aconitate hydratase: AsAng_0024870.
3. cis-Aconitate <=> Isocitrate. Isocitrate <=> cis-Aconitate + H2O (R01900, EC 4.2.1.3). Catalysed by aconitate hydratase: AsAng_0024870.
4. Isocitrate <=> Glyoxylate. Reaction R00479.
5. Acetyl-CoA + Glyoxylate => (S)-Malate. Reaction R00472 or R00473 then R10612.
6. (S)-Malate <=> Oxaloacetate. (S)-Malate + NAD+ <=> Oxaloacetate + NADH + H+ (R00342, EC 1.1.1.37). Catalysed by malate dehydrogenase: AsAng_0061510.

[Reaction sequence 12 (genes listed for only part of it)]
1. L-Valine <=> 3-Methyl-2-oxobutanoic acid. Reaction R01214 (AsAng_0013410), as in step 5 of reaction sequence 1.
2. 3-Methyl-2-oxobutanoic acid <=> 2-Dehydropantoate. 5,10-Methylenetetrahydrofolate + 3-Methyl-2-oxobutanoic acid + H2O <=> Tetrahydrofolate + 2-Dehydropantoate (R01226, EC 2.1.2.11). Catalysed by 3-methyl-2-oxobutanoate hydroxymethyltransferase: AsAng_0059350.
3. 2-Dehydropantoate <=> (R)-Pantoate. Reaction R02472.
4. New starting compound: L-Aspartate <=> beta-Alanine. L-Aspartate <=> beta-Alanine + CO2 (R00489, EC 4.1.1.11). Catalysed by aspartate 1-decarboxylase: AsAng_0050980.
5. (R)-Pantoate + beta-Alanine <=> Pantothenate. ATP + (R)-Pantoate + beta-Alanine <=> AMP + Diphosphate + Pantothenate (R02473, EC 6.3.2.1). Catalysed by pantoate--beta-alanine ligase: AsAng_0059470.

[Reaction sequence 13 (genes listed for only part of it)]
1. Ammonia <=> L-Glutamine. ATP + L-Glutamate + Ammonia <=> ADP + Orthophosphate + L-Glutamine (R00253, EC 6.3.1.2). Catalysed by glutamine synthetase: AsAng_0021200.
2. L-Glutamine <=> Carbamoyl phosphate. 2 ATP + L-Glutamine + HCO3- + H2O <=> 2 ADP + Orthophosphate + L-Glutamate + Carbamoyl phosphate (R00575, EC 6.3.5.5). Catalysed by carbamoyl-phosphate synthase large subunit: AsAng_0046850; carbamoyl-phosphate synthase small subunit: AsAng_0046840.
3. Carbamoyl phosphate <=> L-Citrulline. Reaction R01398.
4. L-Citrulline <=> N-(L-Arginino)succinate. ATP + L-Citrulline + L-Aspartate <=> AMP + Diphosphate + N-(L-Arginino)succinate (R01954, EC 6.3.4.5). Catalysed by argininosuccinate synthase: AsAng_0046790.
5. N-(L-Arginino)succinate <=> L-Arginine. N-(L-Arginino)succinate <=> Fumarate + L-Arginine (R01086, EC 4.3.2.1). Catalysed by argininosuccinate lyase: AsAng_0011290.
6. L-Arginine <=> CO2 + Ammonia. Reaction R13308.

[Reaction sequence 14]
1. Dimethylallyl diphosphate + Isopentenyl diphosphate <=> Geranyl diphosphate. Dimethylallyl diphosphate + Isopentenyl diphosphate <=> Diphosphate + Geranyl diphosphate (R01658, EC 2.5.1.1). Catalysed by geranylgeranyl diphosphate synthase, type II: AsAng_0059430.
2. Geranyl diphosphate + Isopentenyl diphosphate <=> trans,trans-Farnesyl diphosphate. Geranyl diphosphate + Isopentenyl diphosphate <=> Diphosphate + trans,trans-Farnesyl diphosphate (R02003, EC 2.5.1.10). Catalysed by geranylgeranyl diphosphate synthase, type II: AsAng_0059430.
3. trans,trans-Farnesyl diphosphate + Isopentenyl diphosphate <=> Geranylgeranyl diphosphate. trans,trans-Farnesyl diphosphate + Isopentenyl diphosphate <=> Diphosphate + Geranylgeranyl diphosphate (R02061, EC 2.5.1.29). Catalysed by geranylgeranyl diphosphate synthase, type II: AsAng_0059430.

[Further reactions]
  OPC8-CoA <=> trans-2-Enoyl-OPC8-CoA. OPC8-CoA + FAD <=> trans-2-Enoyl-OPC8-CoA + FADH2 (R07888, EC 1.3.3.6). Catalysed by acyl-CoA oxidase: AsAng_0011030.
  3-Oxo-OPC8-CoA <=> OPC6-CoA. OPC6-CoA + Acetyl-CoA <=> CoA + 3-Oxo-OPC8-CoA (R07891, EC 2.3.1.16). Catalysed by acetyl-CoA acyltransferase: AsAng_0007020.
  OPC6-CoA <=> trans-2-Enoyl-OPC6-CoA. OPC6-CoA + FAD <=> trans-2-Enoyl-OPC6-CoA + FADH2 (R07892, EC 1.3.3.6). Catalysed by acyl-CoA oxidase: AsAng_0011030.
  3-Oxo-OPC6-CoA <=> OPC4-CoA. OPC4-CoA + Acetyl-CoA <=> CoA + 3-Oxo-OPC6-CoA (R07895, EC 2.3.1.16). Catalysed by acetyl-CoA acyltransferase: AsAng_0007020.
  OPC4-CoA <=> trans-2-Enoyl-OPC4-CoA. OPC4-CoA + FAD <=> trans-2-Enoyl-OPC4-CoA + FADH2 (R07896, EC 1.3.3.6). Catalysed by acyl-CoA oxidase: AsAng_0011030.
  3-Oxo-OPC4-CoA <=> (+)-7-Isojasmonic acid CoA. (+)-7-Isojasmonic acid CoA + Acetyl-CoA <=> CoA + 3-Oxo-OPC4-CoA (R07899, EC 2.3.1.16). Catalysed by acetyl-CoA acyltransferase: AsAng_0007020.
  15-cis-Phytoene <=> all-trans-Phytofluene. 15-cis-Phytoene + Acceptor <=> all-trans-Phytofluene + Reduced acceptor (R09692, EC 1.3.99.28, 1.3.99.29, 1.3.99.31). Catalysed by phytoene desaturase: AsAng_0046250.
  all-trans-Phytofluene <=> all-trans-zeta-Carotene. all-trans-Phytofluene + Acceptor <=> all-trans-zeta-Carotene + Reduced acceptor (R04787, EC 1.3.99.28, 1.3.99.29, 1.3.99.31). Catalysed by phytoene desaturase: AsAng_0046250.
  all-trans-zeta-Carotene <=> all-trans-Neurosporene. all-trans-zeta-Carotene + Reduced acceptor + Oxygen <=> all-trans-Neurosporene + 2 H2O + Acceptor (R04798, EC 1.3.99.26, 1.3.99.28, 1.3.99.31). Catalysed by phytoene desaturase: AsAng_0046250.
  all-trans-Neurosporene <=> Lycopene. all-trans-Neurosporene + Reduced acceptor + Oxygen <=> Lycopene + Acceptor + 2 H2O (R04800, EC 1.3.99.26, 1.3.99.31). Catalysed by phytoene desaturase: AsAng_0046250.
  Acetyl-CoA <=> Acetoacetyl-CoA. 2 Acetyl-CoA <=> CoA + Acetoacetyl-CoA (R00238, EC 2.3.1.16, 2.3.1.9). Catalysed by acetyl-CoA C-acetyltransferase: AsAng_0010930, AsAng_0025230; acetyl-CoA acyltransferase: AsAng_0007020.
  (S)-3-Hydroxy-3-methylglutaryl-CoA <=> (R)-Mevalonate. (R)-Mevalonate + CoA + 2 NAD+ <=> (S)-3-Hydroxy-3-methylglutaryl-CoA + 2 NADH + 2 H+ (R02081, EC 1.1.1.88). Catalysed by hydroxymethylglutaryl-CoA reductase: AsAng_0047820.
  trans-Anhydromevalonate 5-phosphate <=> Isopentenyl phosphate. trans-Anhydromevalonate 5-phosphate <=> Isopentenyl phosphate + CO2 (R12895, EC 4.1.1.126). Catalysed by flavin prenyltransferase: AsAng_0035720.
  1,4-Dihydroxy-2-naphthoyl-CoA <=> 1,4-Dihydroxy-2-naphthoate. 1,4-Dihydroxy-2-naphthoyl-CoA + H2O <=> 1,4-Dihydroxy-2-naphthoate + CoA (R07262, EC 3.1.2.28). Catalysed by 1,4-dihydroxy-2-naphthoyl-CoA hydrolase: AsAng_0015030.
  Hydrogen peroxide <=> Oxygen. 2 Hydrogen peroxide <=> Oxygen + 2 H2O (R00009, EC 1.11.1.6). Catalysed by catalase: AsAng_0003030.
  Glycine <=> L-Serine. 5,10-Methylenetetrahydrofolate + Glycine + H2O <=> Tetrahydrofolate + L-Serine (R00945, EC 2.1.2.1). Catalysed by glycine hydroxymethyltransferase: AsAng_0013280.
  Glycine <=> Ammonia. Glycine + Tetrahydrofolate + NAD+ <=> 5,10-Methylenetetrahydrofolate + Ammonia + CO2 + NADH + H+ (R01221, EC 1.4.1.27). Catalysed by glycine cleavage system P protein (glycine dehydrogenase): AsAng_0038860; dihydrolipoyl dehydrogenase: AsAng_0024720, AsAng_0057740; glycine cleavage system T protein (aminomethyltransferase): AsAng_0047110.
  Demethylmenaquinol <=> Menaquinol. Demethylmenaquinol + S-Adenosyl-L-methionine <=> Menaquinol + S-Adenosyl-L-homocysteine (R09736, EC 2.1.1.163). Catalysed by demethylmenaquinone methyltransferase / 2-methoxy-6-polyprenyl-1,4-benzoquinol methylase: AsAng_0026810.
  4-Hydroxybenzoate + all-trans-Polyprenyl diphosphate <=> 4-Hydroxy-3-polyprenylbenzoate. all-trans-Polyprenyl diphosphate + 4-Hydroxybenzoate <=> 4-Hydroxy-3-polyprenylbenzoate + Diphosphate (R05000, EC 2.5.1.39). Catalysed by 4-hydroxybenzoate polyprenyltransferase: AsAng_0039590.
  4-Hydroxy-3-polyprenylbenzoate <=> 2-Polyprenylphenol. 2-Polyprenylphenol + CO2 <=> 4-Hydroxy-3-polyprenylbenzoate (R04985, EC 4.1.1.98). Catalysed by 4-hydroxy-3-polyprenylbenzoate decarboxylase: AsAng_0006590; flavin prenyltransferase: AsAng_0035720.
  2-Methoxy-6-all-trans-polyprenyl-1,4-benzoquinol <=> 5-Methoxy-2-methyl-3-(all-trans-polyprenyl)benzene-1,4-diol. S-Adenosyl-L-methionine + 2-Methoxy-6-all-trans-polyprenyl-1,4-benzoquinol <=> S-Adenosyl-L-homocysteine + 5-Methoxy-2-methyl-3-(all-trans-polyprenyl)benzene-1,4-diol (R09737, EC 2.1.1.201). Catalysed by demethylmenaquinone methyltransferase / 2-methoxy-6-polyprenyl-1,4-benzoquinol methylase: AsAng_0026810.
  D-Fructose 6-phosphate <=> D-Mannose 6-phosphate. D-Mannose 6-phosphate <=> D-Fructose 6-phosphate (R00772, EC 5.3.1.8). Catalysed by glucose/mannose-6-phosphate isomerase: AsAng_0007560.
  D-Mannose 6-phosphate <=> D-Mannose 1-phosphate (R01818, EC 5.4.2.8). Catalysed by phosphomannomutase: AsAng_0006830.
  D-Mannose 1-phosphate <=> GDP-mannose. GTP + D-Mannose 1-phosphate <=> Diphosphate + GDP-mannose (R00885, EC 2.7.7.13). Catalysed by mannose-1-phosphate guanylyltransferase: AsAng_0047050.
  Uroporphyrinogen III <=> Precorrin 2. 2 S-Adenosyl-L-methionine + Uroporphyrinogen III <=> 2 S-Adenosyl-L-homocysteine + Precorrin 2 (R03194, EC 2.1.1.107). Catalysed by uroporphyrin-III C-methyltransferase: AsAng_0045600.
  Anthraniloyl-CoA <=> 2-Methylquinolin-4-ol. Anthraniloyl-CoA + 2 Malonyl-CoA <=> 2-Methylquinolin-4-ol + 3 CO2 + 3 CoA (R12049, EC 2.3.1.-). Catalysed by acyl carrier protein: AsAng_0064210.
  Indoleglycerol phosphate <=> Indole. Indoleglycerol phosphate <=> Indole + D-Glyceraldehyde 3-phosphate (R02340, EC 4.2.1.20). Catalysed by tryptophan synthase alpha chain: AsAng_0052700; tryptophan synthase beta chain: AsAng_0052690.
  L-Methionine <=> S-Adenosyl-L-methionine. Orthophosphate + Diphosphate + S-Adenosyl-L-methionine <=> ATP + L-Methionine + H2O (R00177, EC 2.5.1.6). Catalysed by S-adenosylmethionine synthetase: AsAng_0027220.
  (R)-5-Diphosphomevalonate <=> Isopentenyl diphosphate. ATP + (R)-5-Diphosphomevalonate <=> ADP + Orthophosphate + Isopentenyl diphosphate + CO2 (R01121, EC 4.1.1.33). Catalysed by diphosphomevalonate decarboxylase: AsAng_0053180.

Name of this pathway: Biosynthesis of secondary metabolites - Aureispira anguillae
KEGG pathway aup01110
Class: Pathway map
